Pathway: Biosynthesis of nucleotide sugars - Vulgatibacter incomptus
KEGG pathway vin01250
Organism: Vulgatibacter incomptus (Prokaryotes > Bacteria > Myxococcota > Vulgatibacter)
The steps and any description are KEGG's general ones. This genome's genes are matched to them by orthology.
Class: Pathway map

UDP-MurNAc biosynthesis, Fru-6P => UDP-MurNAc (module M00995, complete in this genome):
Step 1: D-Fructose 6-phosphate => D-Glucosamine 6-phosphate. L-Glutamine + D-Fructose 6-phosphate <=> L-Glutamate + D-Glucosamine 6-phosphate (R00768, EC 2.6.1.16). Catalysed by glutamine---fructose-6-phosphate transaminase (isomerizing): AKJ08_1046, AKJ08_2528.
Step 2: D-Glucosamine 6-phosphate => alpha-D-Glucosamine 1-phosphate. alpha-D-Glucosamine 1-phosphate <=> D-Glucosamine 6-phosphate (R02060, EC 5.4.2.10). Catalysed by phosphoglucosamine mutase: AKJ08_2016.
Step 3: alpha-D-Glucosamine 1-phosphate => N-Acetyl-alpha-D-glucosamine 1-phosphate. Acetyl-CoA + alpha-D-Glucosamine 1-phosphate <=> CoA + N-Acetyl-alpha-D-glucosamine 1-phosphate (R05332, EC 2.3.1.157). Catalysed by bifunctional UDP-N-acetylglucosamine pyrophosphorylase / glucosamine-1-phosphate N-acetyltransferase: AKJ08_2529.
Step 4: N-Acetyl-alpha-D-glucosamine 1-phosphate => UDP-N-acetyl-alpha-D-glucosamine. UTP + N-Acetyl-alpha-D-glucosamine 1-phosphate <=> Diphosphate + UDP-N-acetyl-alpha-D-glucosamine (R00416, EC 2.7.7.23). Catalysed by bifunctional UDP-N-acetylglucosamine pyrophosphorylase / glucosamine-1-phosphate N-acetyltransferase: AKJ08_2529.
Step 5: UDP-N-acetyl-alpha-D-glucosamine => UDP-N-acetyl-3-(1-carboxyvinyl)-D-glucosamine. Phosphoenolpyruvate + UDP-N-acetyl-alpha-D-glucosamine <=> UDP-N-acetyl-3-(1-carboxyvinyl)-D-glucosamine + Orthophosphate (R00660, EC 2.5.1.7). Catalysed by UDP-N-acetylglucosamine 1-carboxyvinyltransferase: AKJ08_2341.
Step 6: UDP-N-acetyl-3-(1-carboxyvinyl)-D-glucosamine => UDP-N-acetylmuramate. UDP-N-acetylmuramate + NAD+ <=> UDP-N-acetyl-3-(1-carboxyvinyl)-D-glucosamine + NADH + H+ (R03191, EC 1.3.1.98). Catalysed by UDP-N-acetylmuramate dehydrogenase: AKJ08_2248. Alternatively: UDP-N-acetylmuramate + NADP+ <=> UDP-N-acetyl-3-(1-carboxyvinyl)-D-glucosamine + NADPH + H+ (R03192, EC 1.3.1.98). Catalysed by UDP-N-acetylmuramate dehydrogenase: AKJ08_2248.

CMP-KDO biosynthesis, ribulose-5P => CMP-KDO (module M00063, complete in this genome):
Step 1: D-Ribulose 5-phosphate => D-Arabinose 5-phosphate. D-Arabinose 5-phosphate <=> D-Ribulose 5-phosphate (R01530, EC 5.3.1.13). Catalysed by arabinose-5-phosphate isomerase: AKJ08_2153.
Step 2: D-Arabinose 5-phosphate => 3-Deoxy-D-manno-octulosonate 8-phosphate. 3-Deoxy-D-manno-octulosonate 8-phosphate + Orthophosphate <=> Phosphoenolpyruvate + D-Arabinose 5-phosphate + H2O (R03254, EC 2.5.1.55). Catalysed by 2-dehydro-3-deoxyphosphooctonate aldolase (KDO 8-P synthase): AKJ08_2917.
Step 3: 3-Deoxy-D-manno-octulosonate 8-phosphate => 3-Deoxy-D-manno-octulosonate. 3-Deoxy-D-manno-octulosonate 8-phosphate + H2O <=> 3-Deoxy-D-manno-octulosonate + Orthophosphate (R03350, EC 3.1.3.45). Catalysed by 3-deoxy-D-manno-octulosonate 8-phosphate phosphatase (KDO 8-P phosphatase): AKJ08_2625.
Step 4: 3-Deoxy-D-manno-octulosonate => CMP-3-deoxy-D-manno-octulosonate. CTP + 3-Deoxy-D-manno-octulosonate <=> Diphosphate + CMP-3-deoxy-D-manno-octulosonate (R03351, EC 2.7.7.38). Catalysed by 3-deoxy-manno-octulosonate cytidylyltransferase (CMP-KDO synthetase): AKJ08_2628.

UDP-Glc biosynthesis, Glc => UDP-Glc (module M00549, complete in this genome):
Step 1: alpha-D-Glucose => alpha-D-Glucose 6-phosphate. ATP + alpha-D-Glucose <=> ADP + alpha-D-Glucose 6-phosphate (R01786, EC 2.7.1.2). Catalysed by glucokinase: AKJ08_2723.
Step 2: alpha-D-Glucose 6-phosphate => D-Glucose 1-phosphate. D-Glucose 1-phosphate <=> alpha-D-Glucose 6-phosphate (R00959, EC 5.4.2.2). Catalysed by phosphomannomutase / phosphoglucomutase: AKJ08_2724.
Step 3: D-Glucose 1-phosphate => UDP-glucose. UTP + D-Glucose 1-phosphate <=> Diphosphate + UDP-glucose (R00289, EC 2.7.7.9). Catalysed by UTP--glucose-1-phosphate uridylyltransferase: AKJ08_2176.

GDP-Man biosynthesis, Fru-6P => GDP-Man (module M01000, complete in this genome):
Step 1: D-Fructose 6-phosphate <=> D-Mannose 6-phosphate. D-Mannose 6-phosphate <=> D-Fructose 6-phosphate (R00772, EC 5.3.1.8). Catalysed by mannose-6-phosphate isomerase: AKJ08_1420.
Step 2: D-Mannose 6-phosphate <=> D-Mannose 1-phosphate (R01818, EC 5.4.2.8). Catalysed by phosphomannomutase: AKJ08_2441; phosphomannomutase / phosphoglucomutase: AKJ08_2724.
Step 3: D-Mannose 1-phosphate => GDP-mannose. GTP + D-Mannose 1-phosphate <=> Diphosphate + GDP-mannose (R00885, EC 2.7.7.13). Catalysed by mannose-1-phosphate guanylyltransferase: AKJ08_2213; mannose-1-phosphate guanylyltransferase: AKJ08_2744.

UDP-GlcA/GalA biosynthesis, UDP-Glc => UDP-GlcA => UDP-GalA (module M00999, complete in this genome):
Step 1: UDP-glucose => UDP-glucuronate. UDP-glucose + H2O + 2 NAD+ <=> UDP-glucuronate + 2 NADH + 2 H+ (R00286, EC 1.1.1.22). Catalysed by UDPglucose 6-dehydrogenase: AKJ08_2626.
Step 2: UDP-glucuronate <=> UDP-D-galacturonate (R01385, EC 5.1.3.6). Catalysed by UDP-glucuronate 4-epimerase: AKJ08_2627.

ADP-LDmanHep biosynthesis, sedoheptulose-7P => ADP-LDmanHep (module M00064, partly present):
Step 1: Sedoheptulose 7-phosphate <=> D-glycero-beta-D-manno-Heptose 7-phosphate (R05645, EC 5.3.1.28). Catalysed by D-sedoheptulose 7-phosphate isomerase: AKJ08_0530.
Step 2: D-glycero-beta-D-manno-Heptose 7-phosphate => D-glycero-beta-D-manno-Heptose 1,7-bisphosphate. ATP + D-glycero-beta-D-manno-Heptose 7-phosphate <=> ADP + D-glycero-beta-D-manno-Heptose 1,7-bisphosphate (R05646, EC 2.7.1.167). Catalysed by D-glycero-beta-D-manno-heptose-7-phosphate kinase: AKJ08_1007.
Step 3: D-glycero-beta-D-manno-Heptose 1,7-bisphosphate => D-glycero-beta-D-manno-Heptose 1-phosphate. Reaction R05647. No gene is listed for this step.
Step 4: D-glycero-beta-D-manno-Heptose 1-phosphate => ADP-D-glycero-beta-D-manno-heptose. ATP + D-glycero-beta-D-manno-Heptose 1-phosphate <=> Diphosphate + ADP-D-glycero-beta-D-manno-heptose (R05644, EC 2.7.7.70). Catalysed by D-glycero-beta-D-manno-heptose 1-phosphate adenylyltransferase: AKJ08_1008.
Step 5: ADP-D-glycero-beta-D-manno-heptose => ADP-L-glycero-beta-D-manno-heptose. Reaction R05176. No gene is listed for this step.

UDP-GalNAcA biosynthesis, UDP-GlcNAc => UDP-GalNAcA (module M01036, partly present):
Step 1: UDP-N-acetyl-alpha-D-glucosamine => UDP-N-acetyl-2-amino-2-deoxy-D-glucuronate. UDP-N-acetyl-alpha-D-glucosamine + 2 NAD+ + H2O <=> UDP-N-acetyl-2-amino-2-deoxy-D-glucuronate + 2 NADH + 2 H+ (R00421, EC 1.1.1.136). Catalysed by UDP-N-acetyl-D-glucosamine/UDP-N-acetyl-D-galactosamine dehydrogenase: AKJ08_3491; UDP-N-acetyl-D-glucosamine dehydrogenase: AKJ08_1057.
Step 2: UDP-N-acetyl-2-amino-2-deoxy-D-glucuronate <=> UDP-N-acetyl-D-galactosaminuronic acid. Reaction R08706. No gene is listed for this step.
Step 3: From the substrate of step 1: UDP-N-acetyl-alpha-D-glucosamine <=> UDP-N-acetyl-D-galactosamine. Reaction R00418. No gene is listed for this step.
Step 4: UDP-N-acetyl-D-galactosamine => UDP-N-acetyl-D-galactosaminuronic acid. UDP-N-acetyl-D-galactosamine + 2 NAD+ + H2O <=> UDP-N-acetyl-D-galactosaminuronic acid + 2 NADH + 2 H+ (R06894, EC 1.1.1.-). Catalysed by UDP-N-acetyl-D-glucosamine/UDP-N-acetyl-D-galactosamine dehydrogenase: AKJ08_3491.

Further reactions:
Sedoheptulose 7-phosphate <=> D-glycero-alpha-D-manno-Heptose 7-phosphate (R09769, EC 5.3.1.28). Catalysed by D-sedoheptulose 7-phosphate isomerase: AKJ08_0530.
N-Acetylmuramate => N-Acetylmuramic acid alpha-1-phosphate. N-Acetylmuramate + ATP <=> N-Acetylmuramic acid alpha-1-phosphate + ADP (R11024, EC 2.7.1.221). Catalysed by N-acetylmuramate 1-kinase: AKJ08_2214.
alpha-D-Galactose 1-phosphate => UDP-alpha-D-galactose. UDP-glucose + alpha-D-Galactose 1-phosphate <=> D-Glucose 1-phosphate + UDP-alpha-D-galactose (R00955, EC 2.7.7.12). Catalysed by UDPglucose--hexose-1-phosphate uridylyltransferase: AKJ08_0026.
UDP-N-acetyl-alpha-D-glucosamine <=> UDP-N-acetyl-D-mannosamine (R00420, EC 5.1.3.14). Catalysed by UDP-N-acetylglucosamine 2-epimerase (non-hydrolysing): AKJ08_2629, AKJ08_3489, AKJ08_3492.
UDP-glucose <=> UDP-alpha-D-galactose (R00291, EC 5.1.3.2). Catalysed by UDP-glucose 4-epimerase: AKJ08_0067, AKJ08_0779, AKJ08_1417.
D-Glucose 1-phosphate => ADP-glucose. ATP + D-Glucose 1-phosphate <=> Diphosphate + ADP-glucose (R00948, EC 2.7.7.27). Catalysed by glucose-1-phosphate adenylyltransferase: AKJ08_0021.
alpha-D-Glucose 6-phosphate <=> D-Fructose 6-phosphate (R13199, EC 5.3.1.9). Catalysed by glucose-6-phosphate isomerase: AKJ08_0777.
N-Acetyl-D-glucosamine => N-Acetyl-alpha-D-glucosamine 1-phosphate. N-Acetyl-D-glucosamine + ATP <=> N-Acetyl-alpha-D-glucosamine 1-phosphate + ADP (R08968, EC 2.7.1.162, 2.7.1.-). Catalysed by N-acetylmuramate 1-kinase: AKJ08_2214.

Modules complete in this genome:
CMP-KDO biosynthesis, ribulose-5P => CMP-KDO (M00063)
UDP-Glc biosynthesis, Glc => UDP-Glc (M00549)
UDP-GlcNAc biosynthesis, prokaryotes, Fru-6P => UDP-GlcNAc (M00909)
UDP-MurNAc biosynthesis, Fru-6P => UDP-MurNAc (M00995)
UDP-GlcA/GalA biosynthesis, UDP-Glc => UDP-GlcA => UDP-GalA (M00999)
GDP-Man biosynthesis, Fru-6P => GDP-Man (M01000)
